Starch and sucrose metabolism in Photobacterium profundum SS9
Subsystem of Path2Models BMID000000140369, a genome-scale metabolic model of Photobacterium profundum SS9. It holds 25 reactions and 29 genes.
The model assigns no subsystems; reactions are grouped by the KEGG pathway of their KEGG reaction, so a group may be only a fragment of its pathway. Arrows are two-way because the pipeline did not curate directions.

- beta-D-fructofuranose 6-phosphate(2-) <-> alpha-D-glucose 6-phosphate(2-) in the intracellular. alpha-D-Glucose 6-phosphate ketol-isomerase (EC 5.3.1.9), encoded by PBPRA3328.
- alpha-D-glucose 6-phosphate(2-) <-> alpha-D-glucose 1-phosphate(2-) in the intracellular. alpha-D-Glucose 1-phosphate 1,6-phosphomutase (EC 5.4.2.10, 5.4.2.2, 5.4.2.5, 5.4.2.6, 5.4.2.8), encoded by PBPRA1040.
- H(+) + diphosphate(3-) + UDP-D-glucose(2-) <-> H(+) + UTP (3-) + alpha-D-glucose 1-phosphate(2-) in the intracellular. UTP:alpha-D-glucose-1-phosphate uridylyltransferase (EC 2.7.7.9), encoded by PBPRA2642 or PBPRA2674.
- H2O + UDP-D-glucose(2-) <-> 2 H(+) + UMP(2-) + alpha-D-glucose 1-phosphate(2-) in the intracellular. UDP-glucose glucophosphohydrolase (EC 3.6.1.45, 3.6.1.8, 3.6.1.9), encoded by PBPRA3081.
- H(+) + ATP + alpha-D-glucose 1-phosphate(2-) <-> diphosphate(3-) + ADP-D-glucose in the intracellular. ATP:alpha-D-glucose-1-phosphate adenylyltransferase (EC 2.7.7.27), encoded by PBPRB0405.
- linear maltodextrin + ADP <-> ADP-D-glucose + linear maltodextrin in the intracellular. ADP-glucose:1,4-alpha-D-glucan 4-alpha-D-glucosyltransferase (EC 2.4.1.21), encoded by PBPRB0406.
- linear maltodextrin <-> starch in the intracellular. 1,4-alpha-D-Glucan:1,4-alpha-D-glucan 6-alpha-D-(1,4-alpha-D-glucano)-transferase (EC 2.4.1.18), encoded by PBPRB1328.
- starch <-> starch + H2O in the intracellular. 1,4-alpha-D-Glucan glucanohydrolase (EC 3.2.1.1), encoded by PBPRA1292 or PBPRB0404.
- linear maltodextrin + alpha-D-glucose 1-phosphate(2-) <-> starch + phosphate in the intracellular. 1,4-alpha-D-Glucan:orthophosphate alpha-D-glucosyltransferase (EC 2.4.1.1), encoded by PBPRB1330.
- starch + H2O <-> starch + alpha-D-glucose in the intracellular. 1,4-alpha-D-Glucan glucohydrolase (EC 3.2.1.10, 3.2.1.3), encoded by PBPRB0410.
- alpha,alpha-trehalose <-> starch in the intracellular. R09995, encoded by PBPRA0627 or PBPRB0412.
- sucrose + H2O <-> beta-D-fructofuranose + alpha-D-glucose in the intracellular. sucrose alpha-glucohydrolase (EC 3.2.1.20, 3.2.1.21, 3.2.1.22, 3.2.1.26, 3.2.1.48), encoded by PBPRA1726 or PBPRB0321.
- H2O + D-glucoside <-> a primary alcohol + alpha-D-glucose in the intracellular. D-Glucoside glucohydrolase (EC 3.2.1.21), encoded by PBPRA0461.
- maltose + H2O <-> 2 alpha-D-glucose in the intracellular. maltose glucohydrolase (EC 3.2.1.20), encoded by PBPRA1726 or PBPRB0321 or PBPRB1329.
- H2O + isomaltose <-> D-glucopyranose + alpha-D-glucose in the intracellular. Isomaltose 6-alpha-D-glucanohydrolase (EC 3.2.1.10, 3.2.1.21), encoded by PBPRB0410.
- H2O + alpha,alpha-trehalose 6-phosphate(2-) <-> D-glucopyranose + beta-D-glucose 6-phosphate(2-) in the intracellular. alpha,alpha-Trehalose-6-phosphate phosphoglucohydrolase (EC 3.2.1.122, 3.2.1.93), encoded by PBPRA1225.
- maltose <-> D-glucopyranose + linear maltodextrin in the intracellular. 1,4-alpha-D-Glucan:1,4-alpha-D-glucan 4-alpha-D-glycosyltransferase (EC 2.4.1.25), encoded by PBPRB1329 or PBPRA1726 or PBPRB0321.
- UDP-alpha-D-galacturonate <-> UDP-alpha-D-glucuronate(3-) in the intracellular. UDP-glucuronate 4-epimerase (EC 5.1.3.6), encoded by PBPRA0207 or PBPRA2676.
- H2O + UDP-D-glucose(2-) + 2 NAD(+) <-> 3 H(+) + 2 NADH(2-) + UDP-alpha-D-glucuronate(3-) in the intracellular. UDP-glucose:NAD+ 6-oxidoreductase (EC 1.1.1.22), encoded by PBPRA2657 or PBPRA2675.
- 2 H(+) + alpha,alpha-trehalose 6-phosphate(2-) + Protein histidine <-> alpha,alpha-trehalose + Protein N(pi)-phospho-L-histidine in the intracellular. R02780 (EC 2.7.1.69), encoded by PBPRA0861 or PBPRA1224.
- 2 H(+) + maltose 6'-phosphate(2-) + Protein histidine <-> maltose + Protein N(pi)-phospho-L-histidine in the intracellular. Protein-N(pai)-phosphohistidine:sugar N(pai)-phosphotransferase (EC 2.7.1.69), encoded by PBPRA0861.
- H2O + Cellulose <-> beta-D-glucose + Cellulose in the intracellular. 1,4-beta-D-Glucan glucohydrolase (EC 3.2.1.21), encoded by PBPRA0461.
- H2O + cellobiose <-> 2 beta-D-glucose in the intracellular. cellobiose glucohydrolase (EC 3.2.1.21), encoded by PBPRA0461.
- H2O + Cellulose <-> cellobiose + Cellulose in the intracellular. 1,4-(1,3;1,4)-beta-D-Glucan 4-glucanohydrolase (EC 3.2.1.4, 3.2.1.91), encoded by PBPRA1722 or PBPRB0304.
- UDP + Cellulose <-> UDP-D-glucose(2-) + Cellulose in the intracellular. UDP-glucose:glycogen 4-alpha-D-glucosyltransferase (EC 2.4.1.12), encoded by PBPRA1720 or PBPRB0306.